Styrene degradation in Neisseria gonorrhoeae (strain NCCP11945)
Subsystem of Path2Models BMID000000141723, a genome-scale metabolic model of Neisseria gonorrhoeae (strain NCCP11945). It holds 4 reactions and 2 genes.
The model assigns no subsystems; reactions are grouped by the KEGG pathway of their KEGG reaction, so a group may be only a fragment of its pathway. Arrows are two-way because the pipeline did not curate directions.

- 2 H2O + phenylacetonitrile <=> NH4(+) + phenylacetate in the intracellular. phenylacetonitrile aminohydrolase (EC 3.5.5.1), encoded by NGK_1800. KEGG R07855.
- H(+) + 2 H2O + acrylonitrile <=> H(+) + acrylate + NH4(+) in the intracellular. Acrylonitrile aminohydrolase (EC 3.5.5.1, 3.5.5.5, 3.5.5.7), no gene assigned. KEGG R05358.
- H2O + acrylamide <=> acrylate + NH4(+) in the intracellular. R05551 (EC 3.5.1.4, 3.5.1.49), encoded by MetaCyc_GJ73_1817_MONOMER. KEGG R05551.
- H2O + acrylonitrile <=> acrylamide in the intracellular. acrylamide hydro-lyase (EC 4.2.1.66, 4.2.1.84), no gene assigned. KEGG R05379.

Genes: NGK_1800, MetaCyc_GJ73_1817_MONOMER